Biosynthesis of ansamycins in Bacillus anthracis str. H9401
Subsystem of Path2Models BMID000000142442, a genome-scale metabolic model of Bacillus anthracis str. H9401. It holds 1 reaction and 2 genes.
The model assigns no subsystems; reactions are grouped by the KEGG pathway of their KEGG reaction, so a group may be only a fragment of its pathway. Arrows are two-way because the pipeline did not curate directions.

reaction | equation | compartment | EC | gene rule | PMID
sedoheptulose-7-phosphate:D-glyceraldehyde-3-phosphate glycolaldehydetransferase | sedoheptulose 7-phosphate(2-) + 1-deoxy-1-imino-D-erythrose 4-phosphate <=> 3-amino-3-deoxy-D-fructose 6-phosphate + D-ribose 5-phosphate | intracellular | 2.2.1.-, 2.2.1.1 | H9401_3265 or H9401_3562 | -

Genes: H9401_3265, H9401_3562